One subsystem of EMBL GEMs Comamonas terrigena NBRC 13299, a genome-scale metabolic model of Comamonas terrigena NBRC 13299: 54 reactions and 37 genes.
The model file names no subsystems; reactions are grouped by the subsystem or pathway that their identifiers have in BiGG, VMH, KEGG or MetaCyc, so a group may be only a fragment of its pathway.

1. Acyl-CoA dehydrogenase (butanoyl-CoA), EC 1.3.99.3
   Butanoyl-CoA + Flavin adenine dinucleotide oxidized <=> Crotonoyl-CoA + Flavin adenine dinucleotide reduced  (cytosol)
   Genes: CT3_RS15705 or CT3_RS09950 or CT3_RS00360 or CT3_RS00425 or CT3_RS02445 or CT3_RS18260 or CT3_RS18265 or CT3_RS18435

2. 3-hydroxyacyl-CoA dehydratase (3-hydroxybutanoyl-CoA), EC 4.2.1.55
   (S)-3-Hydroxybutanoyl-CoA <=> Crotonoyl-CoA + H2O  (cytosol)
   Genes: CT3_RS11895 or CT3_RS07505 or CT3_RS15720 or CT3_RS17640 or CT3_RS03015

3. Acyl-CoA dehydrogenase (hexanoyl-CoA), EC 1.3.99.3
   Flavin adenine dinucleotide oxidized + Hexanoyl-CoA (n-C6:0CoA) <=> Flavin adenine dinucleotide reduced + Trans-Hex-2-enoyl-CoA  (cytosol)
   Genes: CT3_RS15705 or CT3_RS09950 or CT3_RS00360 or CT3_RS00425 or CT3_RS02445 or CT3_RS18260 or CT3_RS18265 or CT3_RS18435

4. 3-hydroxyacyl-CoA dehydratase (3-hydroxyhexanoyl-CoA), EC 4.2.1.74
   (S)-3-Hydroxyhexanoyl-CoA <=> H2O + Trans-Hex-2-enoyl-CoA  (cytosol)
   Genes: CT3_RS07505 or CT3_RS15720 or CT3_RS17640 or CT3_RS03015

5. Acyl-CoA dehydrogenase (octanoyl-CoA), EC 1.3.99.3
   Flavin adenine dinucleotide oxidized + Octanoyl-CoA (n-C8:0CoA) <=> Flavin adenine dinucleotide reduced + Trans-Oct-2-enoyl-CoA  (cytosol)
   Genes: CT3_RS15705 or CT3_RS09950 or CT3_RS00360 or CT3_RS00425 or CT3_RS18260 or CT3_RS18265 or CT3_RS18435

6. 3-hydroxyacyl-CoA dehydratase (3-hydroxyoctanoyl-CoA), EC 4.2.1.74
   (S)-3-Hydroxyoctanoyl-CoA <=> H2O + Trans-Oct-2-enoyl-CoA  (cytosol)
   Genes: CT3_RS07505 or CT3_RS15720 or CT3_RS17640 or CT3_RS03015

7. Acyl-CoA dehydrogenase (dodecanoyl-CoA), EC 1.3.99.3
   Dodecanoyl-CoA (n-C12:0CoA) + Flavin adenine dinucleotide oxidized => Trans-Dodec-2-enoyl-CoA + Flavin adenine dinucleotide reduced  (cytosol)
   Genes: CT3_RS15705 or CT3_RS09950 or CT3_RS00360 or CT3_RS00425 or CT3_RS18260 or CT3_RS18265 or CT3_RS18435

8. 3-hydroxyacyl-CoA dehydratase (3-hydroxydodecanoyl-CoA), EC 4.2.1.74
   (S)-3-Hydroxydodecanoyl-CoA <=> Trans-Dodec-2-enoyl-CoA + H2O  (cytosol)
   Genes: CT3_RS07505 or CT3_RS15720 or CT3_RS17640 or CT3_RS03015

9. Acyl-CoA dehydrogenase (tetradecanoyl-CoA), EC 1.3.99.3
   Flavin adenine dinucleotide oxidized + Tetradecanoyl-CoA (n-C14:0CoA) <=> Flavin adenine dinucleotide reduced + Trans-Tetradec-2-enoyl-CoA  (cytosol)
   Genes: CT3_RS15705 or CT3_RS09950 or CT3_RS00360 or CT3_RS00425 or CT3_RS18260 or CT3_RS18265 or CT3_RS18435

10. 3-cis-2-trans-enoyl-CoA isomerase, EC 5.3.3.8
   Tetradecenoyl-CoA (n-C14:1CoA) <=> Trans-Tetradec-2-enoyl-CoA  (cytosol)
   Genes: CT3_RS08735 or CT3_RS07505 or CT3_RS15720 or CT3_RS03015

11. 3-hydroxyacyl-CoA dehydratase (3-hydroxytetradecanoyl-CoA), EC 4.2.1.74
   (S)-3-Hydroxytetradecanoyl-CoA <=> H2O + Trans-Tetradec-2-enoyl-CoA  (cytosol)
   Genes: CT3_RS07505 or CT3_RS15720 or CT3_RS17640 or CT3_RS03015

12. Acyl-CoA dehydrogenase (octadecanoyl-CoA)
   Flavin adenine dinucleotide oxidized + Stearoyl-CoA (n-C18:0CoA) <=> Flavin adenine dinucleotide reduced + Trans-Octadec-2-enoyl-CoA  (cytosol)
   Genes: CT3_RS15705 or CT3_RS09950 or CT3_RS00360 or CT3_RS00425 or CT3_RS18260 or CT3_RS18265 or CT3_RS18435

13. 3-cis-2-trans-enoyl-CoA isomerase, EC 5.3.3.8
   Octadecenoyl-CoA (n-C18:1CoA) <=> Trans-Octadec-2-enoyl-CoA  (cytosol)
   Genes: CT3_RS08735 or CT3_RS07505 or CT3_RS15720 or CT3_RS03015

14. 3-hydroxyacyl-CoA dehydratase (3-hydroxyoctadecanoyl-CoA), EC 4.2.1.134
   (S)-3-Hydroxyoctadecanoyl-CoA <=> H2O + Trans-Octadec-2-enoyl-CoA  (cytosol)
   Genes: CT3_RS07505 or CT3_RS15720 or CT3_RS03015

15. 3-cis-2-trans-enoyl-CoA isomerase, EC 5.3.3.8
   Hexadecenoyl-CoA (n-C16:1CoA) <=> Trans-Hexadec-2-enoyl-CoA  (cytosol)
   Genes: CT3_RS08735 or CT3_RS07505 or CT3_RS15720 or CT3_RS03015

16. Acyl-CoA dehydrogenase (hexadecanoyl-CoA), EC 1.3.99.3
   Flavin adenine dinucleotide oxidized + Palmitoyl-CoA (n-C16:0CoA) <=> Flavin adenine dinucleotide reduced + Trans-Hexadec-2-enoyl-CoA  (cytosol)
   Genes: CT3_RS15705 or CT3_RS09950 or CT3_RS00360 or CT3_RS00425 or CT3_RS18260 or CT3_RS18265 or CT3_RS18435

17. 3-hydroxyacyl-CoA dehydratase (3-hydroxyhexadecanoyl-CoA), EC 4.2.1.74
   (S)-3-Hydroxyhexadecanoyl-CoA <=> H2O + Trans-Hexadec-2-enoyl-CoA  (cytosol)
   Genes: CT3_RS07505 or CT3_RS15720 or CT3_RS17640 or CT3_RS03015

18. Acetyl-CoA C-acetyltransferase, EC 2.3.1.9
   2 Acetyl-CoA <=> Acetoacetyl-CoA + Coenzyme A  (cytosol)
   Genes: CT3_RS10060 or CT3_RS00090 or pcaF or CT3_RS18270 or CT3_RS18420

19. 3-hydroxyacyl-CoA dehydrogenase (acetoacetyl-CoA), EC 1.1.1.35
   Acetoacetyl-CoA + H+ + Nicotinamide adenine dinucleotide - reduced <=> (S)-3-Hydroxybutanoyl-CoA + Nicotinamide adenine dinucleotide  (cytosol)
   Genes: CT3_RS18985 or CT3_RS19835

20. 3-hydroxyacyl-CoA dehydrogenase (acetoacetyl-CoA), EC 1.1.1.35
   (S)-3-Hydroxybutanoyl-CoA + Nicotinamide adenine dinucleotide => Acetoacetyl-CoA + H+ + Nicotinamide adenine dinucleotide - reduced  (cytosol)
   Genes: CT3_RS11895 or CT3_RS08735 or CT3_RS07555

21. 3-ketoacyl-CoA thiolase, EC 2.3.1.9
   Acetoacetyl-CoA + Coenzyme A => 2 Acetyl-CoA  (cytosol)
   Genes: CT3_RS02425

22. Acetyl-CoA C-acyltransferase (butanoyl-CoA) (r), EC 2.3.1.9
   Acetyl-CoA + Butanoyl-CoA <=> 3-Oxohexanoyl-CoA + Coenzyme A  (cytosol)
   Genes: CT3_RS00090 or CT3_RS18420

23. 3-hydroxyacyl-CoA dehydrogenase (3-oxohexanoyl-CoA), EC 1.1.1.35
   3-Oxohexanoyl-CoA + H+ + Nicotinamide adenine dinucleotide - reduced <=> (S)-3-Hydroxyhexanoyl-CoA + Nicotinamide adenine dinucleotide  (cytosol)
   Genes: CT3_RS18425 or CT3_RS18985 or CT3_RS19835

24. 3-hydroxyacyl-CoA dehydrogenase (3-oxohexanoyl-CoA), EC 1.1.1.35
   (S)-3-Hydroxyhexanoyl-CoA + Nicotinamide adenine dinucleotide => 3-Oxohexanoyl-CoA + H+ + Nicotinamide adenine dinucleotide - reduced  (cytosol)
   Genes: CT3_RS08735 or CT3_RS07555

25. Acetyl-CoA C-acyltransferase (hexanoyl-CoA) (r), EC 2.3.1.9
   Acetyl-CoA + Hexanoyl-CoA (n-C6:0CoA) <=> 3-Oxooctanoyl-CoA + Coenzyme A  (cytosol)
   Genes: CT3_RS00090 or CT3_RS18420

26. 3-hydroxyacyl-CoA dehydrogenase (3-oxooctanoyl-CoA), EC 1.1.1.35
   3-Oxooctanoyl-CoA + H+ + Nicotinamide adenine dinucleotide - reduced <=> (S)-3-Hydroxyoctanoyl-CoA + Nicotinamide adenine dinucleotide  (cytosol)
   Genes: CT3_RS18425 or CT3_RS18985 or CT3_RS19835

27. 3-hydroxyacyl-CoA dehydrogenase (3-oxooctanoyl-CoA), EC 1.1.1.35
   (S)-3-Hydroxyoctanoyl-CoA + Nicotinamide adenine dinucleotide => 3-Oxooctanoyl-CoA + H+ + Nicotinamide adenine dinucleotide - reduced  (cytosol)
   Genes: CT3_RS08735 or CT3_RS07555

28. Acetyl-CoA C-acyltransferase (octanoyl-CoA) (r), EC 2.3.1.9
   Acetyl-CoA + Octanoyl-CoA (n-C8:0CoA) <=> 3-Oxodecanoyl-CoA + Coenzyme A  (cytosol)
   Genes: CT3_RS00090 or CT3_RS18420

29. 3-hydroxyacyl-CoA dehydrogenase (3-oxodecanoyl-CoA), EC 1.1.1.35
   3-Oxodecanoyl-CoA + H+ + Nicotinamide adenine dinucleotide - reduced <=> (S)-3-Hydroxydecanoyl-CoA + Nicotinamide adenine dinucleotide  (cytosol)
   Genes: CT3_RS18425 or CT3_RS18985 or CT3_RS19835

30. 3-hydroxyacyl-CoA dehydratase (3-hydroxydecanoyl-CoA), EC 4.2.1.74
   (S)-3-Hydroxydecanoyl-CoA <=> Trans-Dec-2-enoyl-CoA + H2O  (cytosol)
   Genes: CT3_RS07505 or CT3_RS15720 or CT3_RS17640 or CT3_RS03015

31. Acyl-CoA dehydrogenase (decanoyl-CoA), EC 1.3.99.3
   Decanoyl-CoA (n-C10:0CoA) + Flavin adenine dinucleotide oxidized <=> Trans-Dec-2-enoyl-CoA + Flavin adenine dinucleotide reduced  (cytosol)
   Genes: CT3_RS15705 or CT3_RS09950 or CT3_RS00360 or CT3_RS00425 or CT3_RS18260 or CT3_RS18265 or CT3_RS18435

32. 3-hydroxyacyl-CoA dehydrogenase (3-oxodecanoyl-CoA), EC 1.1.1.35
   (S)-3-Hydroxydecanoyl-CoA + Nicotinamide adenine dinucleotide => 3-Oxodecanoyl-CoA + H+ + Nicotinamide adenine dinucleotide - reduced  (cytosol)
   Genes: CT3_RS08735 or CT3_RS07555

33. Acetyl-CoA C-acyltransferase (dodecanoyl-CoA) (r), EC 2.3.1.9
   Acetyl-CoA + Dodecanoyl-CoA (n-C12:0CoA) <=> 3-Oxotetradecanoyl-CoA + Coenzyme A  (cytosol)
   Genes: CT3_RS00090 or CT3_RS18420

34. 3-hydroxyacyl-CoA dehydrogenase (3-oxotetradecanoyl-CoA), EC 1.1.1.35
   3-Oxotetradecanoyl-CoA + H+ + Nicotinamide adenine dinucleotide - reduced <=> (S)-3-Hydroxytetradecanoyl-CoA + Nicotinamide adenine dinucleotide  (cytosol)
   Genes: CT3_RS18425 or CT3_RS18985 or CT3_RS19835

35. 3-hydroxyacyl-CoA dehydrogenase (3-oxotetradecanoyl-CoA), EC 1.1.1.35
   (S)-3-Hydroxytetradecanoyl-CoA + Nicotinamide adenine dinucleotide => 3-Oxotetradecanoyl-CoA + H+ + Nicotinamide adenine dinucleotide - reduced  (cytosol)
   Genes: CT3_RS08735 or CT3_RS07555

36. Acetyl-CoA C-acyltransferase (tetradecanoyl-CoA) (r), EC 2.3.1.9
   Acetyl-CoA + Tetradecanoyl-CoA (n-C14:0CoA) <=> 3-Oxohexadecanoyl-CoA + Coenzyme A  (cytosol)
   Genes: CT3_RS00090 or CT3_RS18420

37. 3-hydroxyacyl-CoA dehydrogenase (3-oxohexadecanoyl-CoA), EC 1.1.1.35
   3-Oxohexadecanoyl-CoA + H+ + Nicotinamide adenine dinucleotide - reduced <=> (S)-3-Hydroxyhexadecanoyl-CoA + Nicotinamide adenine dinucleotide  (cytosol)
   Genes: CT3_RS18425 or CT3_RS18985 or CT3_RS19835

38. 3-hydroxyacyl-CoA dehydrogenase (3-oxohexadecanoyl-CoA), EC 1.1.1.35
   (S)-3-Hydroxyhexadecanoyl-CoA + Nicotinamide adenine dinucleotide => 3-Oxohexadecanoyl-CoA + H+ + Nicotinamide adenine dinucleotide - reduced  (cytosol)
   Genes: CT3_RS08735 or CT3_RS07555

39. Acetyl-CoA acyltransferase (hexadecanoyl-CoA), (r)
   3-Oxooctadecanoyl-CoA + Coenzyme A <=> Acetyl-CoA + Palmitoyl-CoA (n-C16:0CoA)  (cytosol)
   Genes: CT3_RS00090

40. Acetyl-CoA carboxylase, EC 6.4.1.2
   Acetyl-CoA + ATP + Bicarbonate => ADP + H+ + Malonyl-CoA + Phosphate  (cytosol)
   Genes: accD and accC and accB and CT3_RS06655

41. Malonyl-CoA-ACP transacylase, EC 2.3.1.86
   Acyl carrier protein + Malonyl-CoA <=> Coenzyme A + Malonyl-[acyl-carrier protein]  (cytosol)
   Genes: fabD or (acpP and fabD)

42. Fatty acid biosynthesis (n-C12:0)
   Acetoacetyl-ACP + 14 H+ + 4 Malonyl-[acyl-carrier protein] + 10 Nicotinamide adenine dinucleotide phosphate - reduced => 4 Acyl carrier protein + 4 CO2 + Dodecanoyl-ACP (n-C12:0ACP) + 5 H2O + 10 Nicotinamide adenine dinucleotide phosphate  (cytosol)
   Genes: (fabZ and fabI and fabF and fabG) or (fabI and fabF and fabG and fabA)

43. Acetyl-CoA ACP transacylase, EC 2.3.1.86
   Acyl carrier protein + Acetyl-CoA <=> Acetyl-ACP + Coenzyme A  (cytosol)
   Genes: fabF or CT3_RS17300 or fabB or (acpP and CT3_RS17300)

44. Beta-ketoacyl-ACP synthase, EC 2.3.1.86
   Acetyl-ACP + H+ + Malonyl-[acyl-carrier protein] => Acyl carrier protein + Acetoacetyl-ACP + CO2  (cytosol)
   Genes: fabF or CT3_RS17300 or fabB

45. Fatty acid biosynthesis (n-C14:0)
   Acetoacetyl-ACP + 17 H+ + 5 Malonyl-[acyl-carrier protein] + 12 Nicotinamide adenine dinucleotide phosphate - reduced => 5 Acyl carrier protein + 5 CO2 + 6 H2O + Myristoyl-ACP (n-C14:0ACP) + 12 Nicotinamide adenine dinucleotide phosphate  (cytosol)
   Genes: (fabZ and fabI and fabF and fabG) or (fabI and fabF and fabG and fabA)

46. Fatty acid biosynthesis (n-C16:0)
   Acetoacetyl-ACP + 20 H+ + 6 Malonyl-[acyl-carrier protein] + 14 Nicotinamide adenine dinucleotide phosphate - reduced => 6 Acyl carrier protein + 6 CO2 + 7 H2O + 14 Nicotinamide adenine dinucleotide phosphate + Palmitoyl-ACP (n-C16:0ACP)  (cytosol)
   Genes: (fabZ and fabI and fabF and fabG) or (fabI and fabF and fabG and fabA)

47. 3-hydroxy-myristoyl-ACP synthesis
   Dodecanoyl-ACP (n-C12:0ACP) + 2 H+ + Malonyl-[acyl-carrier protein] + Nicotinamide adenine dinucleotide phosphate - reduced => (R)-3-Hydroxytetradecanoyl-[acyl-carrier protein] + Acyl carrier protein + CO2 + Nicotinamide adenine dinucleotide phosphate  (cytosol)
   Genes: fabF and fabG

48. Beta-ketoacyl-ACP synthase (2), EC 2.3.1.180
   Acetyl-CoA + H+ + Malonyl-[acyl-carrier protein] => Acetoacetyl-ACP + CO2 + Coenzyme A  (cytosol)
   Genes: fabF or CT3_RS17300

49. Malonyl-ACP decarboxylase, EC 4.1.1.87
   H+ + Malonyl-[acyl-carrier protein] => Acetyl-ACP + CO2  (cytosol)
   Genes: fabF or CT3_RS17300 or fabB or fabF

50. Acetyl-CoA C-acyltransferase (decanoyl-CoA) (r), EC 2.3.1.9
   3-Oxododecanoyl-CoA + Coenzyme A => Acetyl-CoA + Decanoyl-CoA (n-C10:0CoA)  (cytosol)
   Genes: CT3_RS00090 or CT3_RS18420

51. 3-hydroxyacyl-CoA dehydrogenase (3-oxododecanoyl-CoA), EC 1.1.1.35
   3-Oxododecanoyl-CoA + H+ + Nicotinamide adenine dinucleotide - reduced <=> (S)-3-Hydroxydodecanoyl-CoA + Nicotinamide adenine dinucleotide  (cytosol)
   Genes: CT3_RS18425 or CT3_RS18985 or CT3_RS19835

52. 3-hydroxyacyl-CoA dehydrogenase (3-oxododecanoyl-CoA), EC 1.1.1.35
   (S)-3-Hydroxydodecanoyl-CoA + Nicotinamide adenine dinucleotide => 3-Oxododecanoyl-CoA + H+ + Nicotinamide adenine dinucleotide - reduced  (cytosol)
   Genes: CT3_RS08735 or CT3_RS07555

53. 3-hydroxyacyl-CoA dehydrogenase (3-oxooctadecanoyl-CoA), peroxisomal, EC 1.1.1.35
   3-Oxooctadecanoyl-CoA + H+ + Nicotinamide adenine dinucleotide - reduced <=> (S)-3-Hydroxyoctadecanoyl-CoA + Nicotinamide adenine dinucleotide  (cytosol)
   Genes: CT3_RS18985 or CT3_RS19835

54. 3-hydroxyacyl-CoA dehydrogenase (3-oxooctadecanoyl-CoA), EC 1.1.1.35
   (S)-3-Hydroxyoctadecanoyl-CoA + Nicotinamide adenine dinucleotide => 3-Oxooctadecanoyl-CoA + H+ + Nicotinamide adenine dinucleotide - reduced  (cytosol)
   Genes: CT3_RS08735

Genes: CT3_RS10060, CT3_RS00090, pcaF, CT3_RS18270, CT3_RS18420, accD, accC, accB, CT3_RS06655, CT3_RS15705, CT3_RS09950, CT3_RS00360, CT3_RS00425, CT3_RS02445, CT3_RS18260, CT3_RS18265, CT3_RS18435, fabF, CT3_RS17300, fabB, acpP, fabZ, fabI, fabG, fabA, CT3_RS08735, CT3_RS07505, CT3_RS15720, CT3_RS03015, CT3_RS11895, CT3_RS17640, CT3_RS18985, CT3_RS19835, CT3_RS07555, CT3_RS18425, CT3_RS02425, fabD

Subsystem: Membrane Lipid Metabolism